Membrane bioenergetics in Bacillus subtilis subsp. subtilis str. 168
Subsystem of ah1_transposed_filled_constrained (YahyaFarooqi/AntiGEM), a genome-scale metabolic model of Bacillus subtilis subsp. subtilis str. 168. It holds 3 reactions and 10 genes.
The model file names no subsystems; reactions are grouped by the subsystem or pathway that their identifiers have in BiGG, VMH, KEGG or MetaCyc, so a group may be only a fragment of its pathway.

- 2 Ferricytochrome c C42H50FeN8O6S2 [cytosol] + H+ [cytosol] + Menaquinol 7 [cytosol] -> 2 Ferrocytochrome c C42H50FeN8O6S2 [cytosol] + 3 H+ [extracellular space] + Menaquinone 7 [cytosol]. Cytochrome c reductase  menaquinol 7 3 protons, encoded by qcrA and qcrB and qcrC. MetaNetX MNXR138193.
- 2 Ferrocytochrome c C42H50FeN8O6S2 [cytosol] + 6 H+ [cytosol] + 0.5 O2 [cytosol] -> 2 Ferricytochrome c C42H50FeN8O6S2 [cytosol] + H2O [cytosol] + 4 H+ [extracellular space]. Cytochrome c oxidase  He   2 (EC 1.9.3.1), encoded by ctaC and ctaD and ctaE and ctaF. MetaNetX MNXR138190.
- H+ + Menaquinone 7 + NADH -> Menaquinol 7 + NAD+ in the cytosol. NADH dehydrogenase  Menaquinone 7  no proton, encoded by yutJ or ndh or yumB. Rhea 35562, 35559; MetaNetX MNXR101871.

Genes: qcrA, qcrB, qcrC, ctaC, ctaD, ctaE, ctaF, yutJ, ndh, yumB